Path2Models BMID000000141808: Galactose metabolism
Organism: Mycoplasma genitalium (strain ATCC 33530 / G-37 / NCTC 10195)
8 reactions and 7 genes.
The model assigns no subsystems; reactions are grouped by the KEGG pathway of their KEGG reaction, so a group may be only a fragment of its pathway. Arrows are two-way because the pipeline did not curate directions.

1. UTP:alpha-D-glucose-1-phosphate uridylyltransferase (MNXR37123_i), EC 2.7.7.9
   H(+) + diphosphate(3-) + UDP-D-glucose(2-) <=> H(+) + UTP (3-) + alpha-D-glucose 1-phosphate(2-)  (intracellular)
   Genes: MG_453 or MetaCyc_GH2R_506_MONOMER

2. alpha-D-Glucose 1-phosphate 1,6-phosphomutase (MNXR34277_i), EC 5.4.2.10, 5.4.2.2, 5.4.2.5, 5.4.2.6, 5.4.2.8
   alpha-D-glucose 6-phosphate(2-) <=> alpha-D-glucose 1-phosphate(2-)  (intracellular)
   Genes: MetaCyc_GH2R_53_MONOMER

3. UTP:D-Tagatose 6-phosphate 1-phosphotransferase (MNXR59464_i), EC 2.7.1.11
   2 H(+) + D-tagatose 1,6-bisphosphate + UDP <=> UTP (3-) + D-tagatofuranose 6-phosphate(2-)  (intracellular)
   Genes: MG_215

4. ATP:D-tagatose-6-phosphate 1-phosphotransferase (MNXR4173_i), EC 2.7.1.11, 2.7.1.144, 2.7.1.145, 2.7.1.56
   H(+) + D-tagatose 1,6-bisphosphate + ADP <=> ATP + D-tagatofuranose 6-phosphate(2-)  (intracellular)
   Genes: MG_215

5. CTP:D-Tagatose 6-phosphate 1-phosphotransferase (MNXR59463_i), EC 2.7.1.11
   2 H(+) + D-tagatose 1,6-bisphosphate + CDP <=> CTP(3-) + D-tagatofuranose 6-phosphate(2-)  (intracellular)
   Genes: MG_215

6. ITP:D-Tagatose 6-phosphate 1-phosphotransferase (MNXR59465_i), EC 2.7.1.11
   2 H(+) + D-tagatose 1,6-bisphosphate + IDP <=> ITP(3-) + D-tagatofuranose 6-phosphate(2-)  (intracellular)
   Genes: MG_215

7. UDP-glucose 4-epimerase (MNXR55998_i), EC 5.1.3.2
   UDP-D-glucose(2-) <=> UDP-alpha-D-galactose  (intracellular)
   Genes: MG_118 or MetaCyc_GH2R_122_MONOMER

8. UDP-D-galactopyranose furanomutase (MNXR55999_i), EC 5.4.99.9
   UDP-alpha-D-galactose <=> UDP-alpha-D-galactofuranose  (intracellular)
   Genes: MetaCyc_GH2R_141_MONOMER